Sulfur cycle - Maylandia zebra (zebra mbuna)
KEGG pathway mze01320
Organism: Maylandia zebra (zebra mbuna) (Eukaryotes > Animals > Fishes > other Teleostei)
Derived from the reference map by orthology, which does not show that the pathway is active here.
Class: Pathway map

[Reactions]
- Sulfate => Adenylyl sulfate. ATP + Sulfate <=> Diphosphate + Adenylyl sulfate (R00529, EC 2.7.7.4). Catalysed by 3'-phosphoadenosine 5'-phosphosulfate synthase: 101464984, papss1 (101466972).
- Adenylyl sulfate => 3'-Phosphoadenylyl sulfate. ATP + Adenylyl sulfate <=> ADP + 3'-Phosphoadenylyl sulfate (R00509, EC 2.7.1.25). Catalysed by 3'-phosphoadenosine 5'-phosphosulfate synthase: 101464984, papss1.
